Psychrobacter_sp_S38_bc33_testmultiplegenomes (TheMEMOLab/SalmonMicrobialGenomeAtlas_SMGA): Pyrimidine metabolism
Organism: an organism or community that the file does not name
39 reactions and 30 genes.
The model file names no subsystems; reactions are grouped by the subsystem or pathway that their identifiers have in BiGG, VMH, KEGG or MetaCyc, so a group may be only a fragment of its pathway.

1. ATP 2 deoxy 5 hydroxymethylcytidine 5 diphosphate phosphotransferase, EC 2.7.4.6
   ATP + 2do5hmc5dp => ADP + 2do5hmc5tp  (cytosol)
   Genes: Psychrobacter_sp._S38_bc33__testmultiplegenomes.RAST.CDS.1810

2. ATP UDP phosphotransferase, EC 2.7.4.6
   ATP + UDP <=> ADP + UTP  (cytosol)
   Genes: Psychrobacter_sp._S38_bc33__testmultiplegenomes.RAST.CDS.1810

3. UTP ammonia ligase ADP forming, EC 6.3.4.2
   ATP + Ammonium + UTP => 2 H+ + ADP + Phosphate + CTP  (cytosol)
   Genes: Psychrobacter_sp._S38_bc33__testmultiplegenomes.RAST.CDS.469

4. CTP diphosphohydrolase diphosphate forming, EC 3.6.1.-, 3.6.1.65, 3.6.1.8
   H2O + CTP => 2 H+ + Diphosphate + CMP  (cytosol)
   Genes: Psychrobacter_sp._S38_bc33__testmultiplegenomes.RAST.CDS.1234

5. CTP aminohydrolase, EC 3.5.4.13
   H2O + H+ + CTP => Ammonium + UTP  (cytosol)
   Genes: Psychrobacter_sp._S38_bc33__testmultiplegenomes.RAST.CDS.2028

6. UTP L glutamine amido ligase ADP forming, EC 6.3.4.2
   ATP + H2O + L-Glutamine + UTP => 2 H+ + ADP + Phosphate + L-Glutamate + CTP  (cytosol)
   Genes: Psychrobacter_sp._S38_bc33__testmultiplegenomes.RAST.CDS.469

7. ATP CDP phosphotransferase, EC 2.7.4.6
   ATP + CDP <=> ADP + CTP  (cytosol)
   Genes: Psychrobacter_sp._S38_bc33__testmultiplegenomes.RAST.CDS.1810

8. Uridine triphosphate pyrophosphohydrolase, EC 3.6.1.19, 3.6.1.8
   H2O + UTP => 2 H+ + Diphosphate + UMP  (cytosol)
   Genes: Psychrobacter_sp._S38_bc33__testmultiplegenomes.RAST.CDS.1234

9. ATP UMP phosphotransferase, EC 2.7.4.14, 2.7.4.22, 2.7.4.4
   ATP + H+ + UMP <=> ADP + UDP  (cytosol)
   Genes: Psychrobacter_sp._S38_bc33__testmultiplegenomes.RAST.CDS.1906

10. Uridine 5 monophosphate phosphohydrolase, EC 3.1.3.5
   H2O + UMP => Phosphate + Uridine  (cytosol)
   Genes: Psychrobacter_sp._S38_bc33__testmultiplegenomes.RAST.CDS.1294 or Psychrobacter_sp._S38_bc33__testmultiplegenomes.RAST.CDS.881 or Psychrobacter_sp._S38_bc33__testmultiplegenomes.RAST.CDS.1822

11. Cytidine 5 monophosphate phosphohydrolase, EC 3.1.3.5, 3.1.3.91
   H2O + CMP => Phosphate + Cytidine  (cytosol)
   Genes: Psychrobacter_sp._S38_bc33__testmultiplegenomes.RAST.CDS.1294 or Psychrobacter_sp._S38_bc33__testmultiplegenomes.RAST.CDS.881 or Psychrobacter_sp._S38_bc33__testmultiplegenomes.RAST.CDS.1822

12. ATP CMP phosphotransferase, EC 2.7.4.14, 2.7.4.25
   ATP + H+ + CMP <=> ADP + CDP  (cytosol)
   Genes: Psychrobacter_sp._S38_bc33__testmultiplegenomes.RAST.CDS.1949

13. 2 Deoxycytidine diphosphate oxidized thioredoxin 2 oxidoreductase, EC 1.17.4.1
   CDP + Reduced thioredoxin => H2O + DCDP + Oxidized thioredoxin  (cytosol)
   Genes: Psychrobacter_sp._S38_bc33__testmultiplegenomes.RAST.CDS.2176 or Psychrobacter_sp._S38_bc33__testmultiplegenomes.RAST.CDS.2181

14. ATP dCMP phosphotransferase, EC 2.7.4.14, 2.7.4.25
   ATP + H+ + DCMP <=> ADP + DCDP  (cytosol)
   Genes: Psychrobacter_sp._S38_bc33__testmultiplegenomes.RAST.CDS.1949

15. ATP dCDP phosphotransferase, EC 2.7.4.6
   ATP + DCDP <=> ADP + DCTP  (cytosol)
   Genes: Psychrobacter_sp._S38_bc33__testmultiplegenomes.RAST.CDS.1810

16. dCTP aminohydrolase, EC 3.5.4.13
   H2O + H+ + DCTP => Ammonium + DUTP  (cytosol)
   Genes: Psychrobacter_sp._S38_bc33__testmultiplegenomes.RAST.CDS.2028

17. dUTP nucleotidohydrolase, EC 3.6.1.19, 3.6.1.23
   H2O + DUTP => 2 H+ + Diphosphate + DUMP  (cytosol)
   Genes: Psychrobacter_sp._S38_bc33__testmultiplegenomes.RAST.CDS.1750

18. ATP dUMP phosphotransferase, EC 2.7.4.4, 2.7.4.9
   ATP + H+ + DUMP <=> ADP + DUDP  (cytosol)
   Genes: Psychrobacter_sp._S38_bc33__testmultiplegenomes.RAST.CDS.1272

19. ATP dUDP phosphotransferase, EC 2.7.4.6
   ATP + DUDP <=> ADP + DUTP  (cytosol)
   Genes: Psychrobacter_sp._S38_bc33__testmultiplegenomes.RAST.CDS.1810

20. 5 10 Methylenetetrahydrofolate dUMP C methyltransferase, EC 2.1.1.45
   5,10-Methylenetetrahydrofolate + DUMP => 7,8-Dihydrofolate + DTMP  (cytosol)
   Genes: Psychrobacter_sp._S38_bc33__testmultiplegenomes.RAST.CDS.943

21. Thymidylate 5 phosphohydrolase, EC 3.1.3.35, 3.1.3.5
   H2O + DTMP => Phosphate + Thymidine  (cytosol)
   Genes: Psychrobacter_sp._S38_bc33__testmultiplegenomes.RAST.CDS.1294 or Psychrobacter_sp._S38_bc33__testmultiplegenomes.RAST.CDS.881 or Psychrobacter_sp._S38_bc33__testmultiplegenomes.RAST.CDS.1822

22. ATP dTMP phosphotransferase, EC 2.7.4.12, 2.7.4.13, 2.7.4.9
   ATP + H+ + DTMP <=> ADP + DTDP  (cytosol)
   Genes: Psychrobacter_sp._S38_bc33__testmultiplegenomes.RAST.CDS.1272

23. ATP dTDP phosphotransferase, EC 2.7.4.6
   ATP + DTDP <=> ADP + DTTP  (cytosol)
   Genes: Psychrobacter_sp._S38_bc33__testmultiplegenomes.RAST.CDS.1810

24. 2 Deoxyuridine 5 monophosphate phosphohydrolase, EC 3.1.3.5
   H2O + DUMP => Phosphate + Deoxyuridine  (cytosol)
   Genes: Psychrobacter_sp._S38_bc33__testmultiplegenomes.RAST.CDS.1822 or Psychrobacter_sp._S38_bc33__testmultiplegenomes.RAST.CDS.1822 or Psychrobacter_sp._S38_bc33__testmultiplegenomes.RAST.CDS.881 or Psychrobacter_sp._S38_bc33__testmultiplegenomes.RAST.CDS.1294

25. NADPH oxidized thioredoxin oxidoreductase, EC 1.6.4.5, 1.8.1.9
   H+ + Nicotinamide adenine dinucleotide phosphate - reduced + Oxidized thioredoxin <=> Nicotinamide adenine dinucleotide phosphate + Reduced thioredoxin  (cytosol)
   Genes: Psychrobacter_sp._S38_bc33__testmultiplegenomes.RAST.CDS.1588

26. 2 Deoxyuridine 5 diphosphate oxidized thioredoxin 2 oxidoreductase, EC 1.17.4.1
   UDP + Reduced thioredoxin => H2O + DUDP + Oxidized thioredoxin  (cytosol)
   Genes: Psychrobacter_sp._S38_bc33__testmultiplegenomes.RAST.CDS.2176 or Psychrobacter_sp._S38_bc33__testmultiplegenomes.RAST.CDS.2181

27. hydrogen carbonate L glutamine amido ligase ADP forming carbamate phosphorylating, EC 6.3.5.5
   2 ATP + H2O + L-Glutamine + Bicarbonate => 2 H+ + 2 ADP + Phosphate + L-Glutamate + Carbamoyl phosphate  (cytosol)
   Genes: (Psychrobacter_sp._S38_bc33__testmultiplegenomes.RAST.CDS.89 or Psychrobacter_sp._S38_bc33__testmultiplegenomes.RAST.CDS.586) and Psychrobacter_sp._S38_bc33__testmultiplegenomes.RAST.CDS.88

28. carbamoyl phosphate L aspartate carbamoyltransferase, EC 2.1.3.2
   Carbamoyl phosphate + L-Aspartate => H+ + Phosphate + N-Carbamoyl-L-aspartate  (cytosol)
   Genes: Psychrobacter_sp._S38_bc33__testmultiplegenomes.RAST.CDS.1703

29. S dihydroorotate amidohydrolase, EC 3.5.2.3
   H2O + dhor_S <=> H+ + N-Carbamoyl-L-aspartate  (cytosol)
   Genes: Psychrobacter_sp._S38_bc33__testmultiplegenomes.RAST.CDS.458 or Psychrobacter_sp._S38_bc33__testmultiplegenomes.RAST.CDS.1704

30. UMP diphosphate phospho alpha D ribosyltransferase, EC 2.4.2.9
   5-Phospho-alpha-D-ribose 1-diphosphate + Uracil => H+ + Diphosphate + UMP  (cytosol)
   Genes: Psychrobacter_sp._S38_bc33__testmultiplegenomes.RAST.CDS.887

31. P1 P4 bis5 uridyl tetraphosphate uridylohydrolase, EC 3.6.1.17
   H2O + up4g => H+ + UTP + UMP  (cytosol)
   Genes: Psychrobacter_sp._S38_bc33__testmultiplegenomes.RAST.CDS.2127

32. 2 Deoxycytidine 5 monophosphate phosphohydrolase, EC 3.1.3.-, 3.1.3.5
   H2O + DCMP => Phosphate + Deoxycytidine  (cytosol)
   Genes: Psychrobacter_sp._S38_bc33__testmultiplegenomes.RAST.CDS.1822 or Psychrobacter_sp._S38_bc33__testmultiplegenomes.RAST.CDS.881 or Psychrobacter_sp._S38_bc33__testmultiplegenomes.RAST.CDS.1294

33. Orotidine 5 phosphate diphosphate phospho alpha D ribosyl transferase, EC 2.4.2.10
   5-Phospho-alpha-D-ribose 1-diphosphate + Orotate => H+ + Diphosphate + Orotidine 5'-phosphate  (cytosol)
   Genes: Psychrobacter_sp._S38_bc33__testmultiplegenomes.RAST.CDS.630

34. orotidine 5 phosphate carboxy lyase UMP forming, EC 4.1.1.23
   H+ + Orotidine 5'-phosphate => CO2 + UMP  (cytosol)
   Genes: Psychrobacter_sp._S38_bc33__testmultiplegenomes.RAST.CDS.1953

35. 3 hydroxypropionate NADP plus oxidoreductase, EC 1.1.1.-, 1.1.1.298
   Nicotinamide adenine dinucleotide phosphate + 3-Hydroxypropanoate <=> H+ + Nicotinamide adenine dinucleotide phosphate - reduced + Malonate semialdehyde  (cytosol)
   Genes: Psychrobacter_sp._S38_bc33__testmultiplegenomes.RAST.CDS.336 or Psychrobacter_sp._S38_bc33__testmultiplegenomes.RAST.CDS.888

36. uracil FMNH2 oxygen oxidoreductase uracil hydroxylating ring opening, EC 1.14.99.46
   O2 + Uracil + Reduced FMN => FMN + (2Z)-3-(carbamoylamino)prop-2-eneperoxoic acid  (cytosol)
   Genes: Psychrobacter_sp._S38_bc33__testmultiplegenomes.RAST.CDS.345

37. Z 3 ureidoacrylate peracid amidohydrolase, EC 3.5.1.-, 3.5.1.110
   H2O + (2Z)-3-(carbamoylamino)prop-2-eneperoxoic acid <=> H+ + cbmt + (2Z)-3-aminoprop-2-eneperoxoic acid  (cytosol)
   Genes: Psychrobacter_sp._S38_bc33__testmultiplegenomes.RAST.CDS.344

38. Ureidoacrylate amidohydrolase, EC 3.5.1.110
   H2O + (2Z)-3-(carbamoylamino)prop-2-enoate <=> H+ + cbmt + (2Z)-3-aminoprop-2-enoate  (cytosol)
   Genes: Psychrobacter_sp._S38_bc33__testmultiplegenomes.RAST.CDS.344

39. R09983, EC 3.5.1.-
   H2O + H+ + (2Z)-3-aminoprop-2-enoate => Ammonium + Malonate semialdehyde  (cytosol)
   Genes: Psychrobacter_sp._S38_bc33__testmultiplegenomes.RAST.CDS.337